# Metabolic pathways - Enterobacter soli (part 4 of 10)
KEGG pathway eas01100
Organism: Enterobacter soli (Prokaryotes > Bacteria > Enterobacteria > Enterobacter)
Genes are placed on KEGG's reference pathway by orthology. The organism may not use every step.

[Tryptophan biosynthesis, chorismate => tryptophan (module M00023, complete in this genome)]
(1) Chorismate <=> Anthranilate. Chorismate + Ammonia <=> Anthranilate + Pyruvate + H2O (R00985, EC 4.1.3.27). Catalysed by anthranilate synthase component I: Entas_2375; anthranilate synthase/phosphoribosyltransferase: Entas_2376. Alternatively: Chorismate + L-Glutamine <=> Anthranilate + Pyruvate + L-Glutamate (R00986, EC 4.1.3.27). Catalysed by anthranilate synthase component I: Entas_2375; anthranilate synthase/phosphoribosyltransferase: Entas_2376.
(2) Anthranilate <=> N-(5-Phospho-D-ribosyl)anthranilate. N-(5-Phospho-D-ribosyl)anthranilate + Diphosphate <=> Anthranilate + 5-Phospho-alpha-D-ribose 1-diphosphate (R01073, EC 2.4.2.18). Catalysed by anthranilate synthase/phosphoribosyltransferase: Entas_2376.
(3) N-(5-Phospho-D-ribosyl)anthranilate <=> 1-(2-Carboxyphenylamino)-1-deoxy-D-ribulose 5-phosphate (R03509, EC 5.3.1.24). Catalysed by indole-3-glycerol phosphate synthase / phosphoribosylanthranilate isomerase: Entas_2377.
(4) 1-(2-Carboxyphenylamino)-1-deoxy-D-ribulose 5-phosphate <=> Indoleglycerol phosphate. 1-(2-Carboxyphenylamino)-1-deoxy-D-ribulose 5-phosphate <=> Indoleglycerol phosphate + CO2 + H2O (R03508, EC 4.1.1.48). Catalysed by indole-3-glycerol phosphate synthase / phosphoribosylanthranilate isomerase: Entas_2377.
(5) Indoleglycerol phosphate <=> L-Tryptophan. L-Serine + Indoleglycerol phosphate <=> L-Tryptophan + D-Glyceraldehyde 3-phosphate + H2O (R02722, EC 4.2.1.20). Catalysed by tryptophan synthase alpha chain: Entas_2379; tryptophan synthase beta chain: Entas_2378.

[De novo pyrimidine biosynthesis, glutamine (+ PRPP) => UMP (module M00051, complete in this genome)]
(1) L-Glutamine <=> Carbamoyl phosphate. 2 ATP + L-Glutamine + HCO3- + H2O <=> 2 ADP + Orthophosphate + L-Glutamate + Carbamoyl phosphate (R00575, EC 6.3.5.5). Catalysed by carbamoyl-phosphate synthase large subunit: Entas_0640; carbamoyl-phosphate synthase small subunit: Entas_0639.
(2) Carbamoyl phosphate <=> N-Carbamoyl-L-aspartate. Carbamoyl phosphate + L-Aspartate <=> Orthophosphate + N-Carbamoyl-L-aspartate (R01397, EC 2.1.3.2). Catalysed by aspartate carbamoyltransferase catalytic subunit: Entas_0471; aspartate carbamoyltransferase regulatory subunit: Entas_0470.
(3) N-Carbamoyl-L-aspartate <=> (S)-Dihydroorotate. (S)-Dihydroorotate + H2O <=> N-Carbamoyl-L-aspartate (R01993, EC 3.5.2.3). Catalysed by dihydroorotase: Entas_0456, Entas_1595.
(4) (S)-Dihydroorotate <=> Orotate. (S)-Dihydroorotate + Quinone <=> Orotate + Hydroquinone (R01868, EC 1.3.5.2). Catalysed by dihydroorotate dehydrogenase: Entas_1450.
(5) Orotate + 5-Phospho-alpha-D-ribose 1-diphosphate <=> Orotidine 5'-phosphate. Orotidine 5'-phosphate + Diphosphate <=> Orotate + 5-Phospho-alpha-D-ribose 1-diphosphate (R01870, EC 2.4.2.10). Catalysed by orotate phosphoribosyltransferase: Entas_0106.
(6) Orotidine 5'-phosphate <=> UMP. Orotidine 5'-phosphate <=> UMP + CO2 (R00965, EC 4.1.1.23). Catalysed by orotidine-5'-phosphate decarboxylase: Entas_2358.

[Glyoxylate cycle (module M00012, complete in this genome)]
(1) Acetyl-CoA + Oxaloacetate <=> Citrate. Reaction R00351 (Entas_1199), as in step 1 of module M00009.
(2) Citrate <=> cis-Aconitate. Reaction R01325 (Entas_2363, Entas_0720), as in step 2 of module M00009.
(3) cis-Aconitate <=> Isocitrate. Reaction R01900 (Entas_2363, Entas_0720), as in step 2 of module M00009.
(4) Isocitrate <=> Glyoxylate. Isocitrate <=> Succinate + Glyoxylate (R00479, EC 4.1.3.1). Catalysed by isocitrate/methylisocitrate lyase: Entas_0241.
(5) Acetyl-CoA + Glyoxylate <=> (S)-Malate. (S)-Malate + CoA <=> Acetyl-CoA + H2O + Glyoxylate (R00472, EC 2.3.3.9). Catalysed by malate synthase: Entas_0240.
(6) (S)-Malate <=> Oxaloacetate. Reaction R00342 (Entas_3923), as in step 10 of module M00009.

[Und-P-alpha-L-Ara4N biosynthesis, UDP-Glc => UDP-L-Ara4FN => Und-P-alpha-L-Ara4N (module M00761, complete in this genome)]
(1) UDP-glucose <=> UDP-glucuronate. UDP-glucose + H2O + 2 NAD+ <=> UDP-glucuronate + 2 NADH + 2 H+ (R00286, EC 1.1.1.22). Catalysed by UDPglucose 6-dehydrogenase: Entas_2796.
(2) UDP-glucuronate <=> UDP-L-Ara4O. UDP-glucuronate + NAD+ <=> UDP-L-Ara4O + CO2 + NADH + H+ (R07658, EC 1.1.1.305). Catalysed by UDP-4-amino-4-deoxy-L-arabinose formyltransferase / UDP-glucuronic acid dehydrogenase (UDP-4-keto-hexauronic acid decarboxylating): Entas_4174.
(3) UDP-L-Ara4O <=> UDP-L-Ara4N. UDP-L-Ara4O + L-Glutamate <=> UDP-L-Ara4N + 2-Oxoglutarate (R07659, EC 2.6.1.87). Catalysed by UDP-4-amino-4-deoxy-L-arabinose-oxoglutarate aminotransferase: Entas_4176.
(4) UDP-L-Ara4N <=> UDP-L-Ara4FN. 10-Formyltetrahydrofolate + UDP-L-Ara4N <=> Tetrahydrofolate + UDP-L-Ara4FN (R07660, EC 2.1.2.13). Catalysed by UDP-4-amino-4-deoxy-L-arabinose formyltransferase / UDP-glucuronic acid dehydrogenase (UDP-4-keto-hexauronic acid decarboxylating): Entas_4174.
(5) UDP-L-Ara4FN <=> Undecaprenyl phosphate alpha-L-Ara4FN. UDP-L-Ara4FN + di-trans,poly-cis-Undecaprenyl phosphate <=> Undecaprenyl phosphate alpha-L-Ara4FN + UDP (R07661, EC 2.4.2.53). Catalysed by undecaprenyl-phosphate 4-deoxy-4-formamido-L-arabinose transferase: Entas_4175.
(6) Undecaprenyl phosphate alpha-L-Ara4FN <=> Undecaprenyl phosphate alpha-L-Ara4N. Undecaprenyl phosphate alpha-L-Ara4FN + H2O <=> Undecaprenyl phosphate alpha-L-Ara4N + Formate (R07662, EC 3.5.1.-). Catalysed by undecaprenyl phosphate-alpha-L-ara4FN deformylase: Entas_4173.

[Pyrimidine deoxyribonucleotide biosynthesis, UDP => dTTP (module M00938, complete in this genome)]
(1) UDP <=> dUDP. Reaction R02018 (Entas_2971, Entas_3388, Entas_2972, Entas_3389), as in step 7 of module M00053.
(2) dUDP <=> dUTP. Reaction R02331 (Entas_3241), as in step 8 of module M00053.
(3) dUTP <=> dUMP. dUTP + H2O <=> dUMP + Diphosphate (R02100, EC 3.6.1.23). Catalysed by dUTP diphosphatase: Entas_0108.
(4) dUMP <=> dTMP. dUMP + 5,10-Methylenetetrahydrofolate <=> Dihydrofolate + dTMP (R02101, EC 2.1.1.45). Catalysed by thymidylate synthase: Entas_3516.
(5) dTMP <=> dTDP. ATP + dTMP <=> ADP + dTDP (R02094, EC 2.7.4.9). Catalysed by dTMP kinase: Entas_1631.
(6) dTDP <=> dTTP. ATP + dTDP <=> ADP + dTTP (R02093, EC 2.7.4.6). Catalysed by nucleoside-diphosphate kinase: Entas_3241.

[Ornithine biosynthesis, glutamate => ornithine (module M00028, complete in this genome)]
(1) L-Glutamate <=> N-Acetyl-L-glutamate. Acetyl-CoA + L-Glutamate <=> CoA + N-Acetyl-L-glutamate (R00259, EC 2.3.1.1). Catalysed by amino-acid N-acetyltransferase: Entas_3507.
(2) N-Acetyl-L-glutamate <=> N-Acetyl-L-glutamate 5-phosphate. ATP + N-Acetyl-L-glutamate <=> ADP + N-Acetyl-L-glutamate 5-phosphate (R02649, EC 2.7.2.8). Catalysed by acetylglutamate kinase: Entas_4314.
(3) N-Acetyl-L-glutamate 5-phosphate <=> N-Acetyl-L-glutamate 5-semialdehyde. N-Acetyl-L-glutamate 5-semialdehyde + Orthophosphate + NADP+ <=> N-Acetyl-L-glutamate 5-phosphate + NADPH + H+ (R03443, EC 1.2.1.38). Catalysed by N-acetyl-gamma-glutamyl-phosphate reductase: Entas_4315.
(4) N-Acetyl-L-glutamate 5-semialdehyde <=> N-Acetylornithine. N-Acetylornithine + 2-Oxoglutarate <=> N-Acetyl-L-glutamate 5-semialdehyde + L-Glutamate (R02283, EC 2.6.1.11). Catalysed by acetylornithine/N-succinyldiaminopimelate aminotransferase: Entas_4068.
(5) N-Acetylornithine <=> L-Ornithine. N-Acetylornithine + H2O <=> Acetate + L-Ornithine (R00669, EC 3.5.1.16). Catalysed by acetylornithine deacetylase: Entas_4316.

[Guanine ribonucleotide biosynthesis, IMP => GDP,GTP (module M00050, complete in this genome)]
(1) IMP <=> Xanthosine 5'-phosphate. IMP + NAD+ + H2O <=> Xanthosine 5'-phosphate + NADH + H+ (R01130, EC 1.1.1.205). Catalysed by IMP dehydrogenase: Entas_3226.
(2) Xanthosine 5'-phosphate <=> GMP. ATP + Xanthosine 5'-phosphate + Ammonia <=> AMP + Diphosphate + GMP (R01230, EC 6.3.5.2). Catalysed by GMP synthase (glutamine-hydrolysing): Entas_2907, Entas_3225. Alternatively: ATP + Xanthosine 5'-phosphate + L-Glutamine + H2O <=> AMP + Diphosphate + GMP + L-Glutamate (R01231, EC 6.3.5.2). Catalysed by GMP synthase (glutamine-hydrolysing): Entas_2907, Entas_3225.
(3) GMP <=> GDP. ATP + GMP <=> ADP + GDP (R00332, EC 2.7.4.8). Catalysed by guanylate kinase: Entas_0097.
(4) GDP <=> GTP. ATP + GDP <=> ADP + GTP (R00330, EC 2.7.4.6). Catalysed by nucleoside-diphosphate kinase: Entas_3241.

[Pyrimidine ribonucleotide biosynthesis, UMP => UDP/UTP,CDP/CTP (module M00052, complete in this genome)]
(1) UMP <=> UDP. ATP + UMP <=> ADP + UDP (R00158, EC 2.7.4.22). Catalysed by uridylate kinase: Entas_0768.
(2) UDP <=> UTP. ATP + UDP <=> ADP + UTP (R00156, EC 2.7.4.6). Catalysed by nucleoside-diphosphate kinase: Entas_3241.
(3) UTP <=> CTP. ATP + UTP + Ammonia <=> ADP + Orthophosphate + CTP (R00571, EC 6.3.4.2). Catalysed by CTP synthase: Entas_3481. Alternatively: ATP + UTP + L-Glutamine + H2O <=> ADP + Orthophosphate + CTP + L-Glutamate (R00573, EC 6.3.4.2). Catalysed by CTP synthase: Entas_3481.
(4) CTP <=> CDP. ATP + CDP <=> ADP + CTP (R00570, EC 2.7.4.6). Catalysed by nucleoside-diphosphate kinase: Entas_3241.

[Glucuronate degradation, glucuronate => pyruvate + glyceraldehyde-3P (module M00061, complete in this genome)]
(1) D-Glucuronate <=> D-Fructuronate (R01482, EC 5.3.1.12). Catalysed by glucuronate isomerase: Entas_3772.
(2) D-Fructuronate <=> D-Mannonate. D-Mannonate + NAD+ <=> D-Fructuronate + NADH + H+ (R02454, EC 1.1.1.57). Catalysed by fructuronate reductase: Entas_2009.
(3) D-Mannonate <=> 2-Dehydro-3-deoxy-D-gluconate. D-Mannonate <=> 2-Dehydro-3-deoxy-D-gluconate + H2O (R05606, EC 4.2.1.8). Catalysed by mannonate dehydratase: Entas_2938; mannonate dehydratase: Entas_2006.
(4) 2-Dehydro-3-deoxy-D-gluconate <=> 2-Dehydro-3-deoxy-6-phospho-D-gluconate. ATP + 2-Dehydro-3-deoxy-D-gluconate <=> ADP + 2-Dehydro-3-deoxy-6-phospho-D-gluconate (R01541, EC 2.7.1.45). Catalysed by 2-dehydro-3-deoxygluconokinase: Entas_0192, Entas_4206.
(5) 2-Dehydro-3-deoxy-6-phospho-D-gluconate <=> Pyruvate + D-Glyceraldehyde 3-phosphate. 2-Dehydro-3-deoxy-6-phospho-D-gluconate <=> D-Glyceraldehyde 3-phosphate + Pyruvate (R05605, EC 4.1.2.14). Catalysed by 2-dehydro-3-deoxyphosphogluconate aldolase / (4S)-4-hydroxy-2-oxoglutarate aldolase: Entas_2557.

[ADP-LDmanHep biosynthesis, sedoheptulose-7P => ADP-LDmanHep (module M00064, complete in this genome)]
(1) Sedoheptulose 7-phosphate <=> D-glycero-beta-D-manno-Heptose 7-phosphate (R05645, EC 5.3.1.28). Catalysed by D-sedoheptulose 7-phosphate isomerase: Entas_0817.
(2) D-glycero-beta-D-manno-Heptose 7-phosphate <=> D-glycero-beta-D-manno-Heptose 1,7-bisphosphate. ATP + D-glycero-beta-D-manno-Heptose 7-phosphate <=> ADP + D-glycero-beta-D-manno-Heptose 1,7-bisphosphate (R05646, EC 2.7.1.167). Catalysed by D-beta-D-heptose 7-phosphate kinase / D-beta-D-heptose 1-phosphate adenosyltransferase: Entas_3726.
(3) D-glycero-beta-D-manno-Heptose 1,7-bisphosphate <=> D-glycero-beta-D-manno-Heptose 1-phosphate. D-glycero-beta-D-manno-Heptose 1,7-bisphosphate + H2O <=> D-glycero-beta-D-manno-Heptose 1-phosphate + Orthophosphate (R05647, EC 3.1.3.82). Catalysed by D-glycero-D-manno-heptose 1,7-bisphosphate phosphatase: Entas_0797.
(4) D-glycero-beta-D-manno-Heptose 1-phosphate <=> ADP-D-glycero-beta-D-manno-heptose. ATP + D-glycero-beta-D-manno-Heptose 1-phosphate <=> Diphosphate + ADP-D-glycero-beta-D-manno-heptose (R05644, EC 2.7.7.70). Catalysed by D-beta-D-heptose 7-phosphate kinase / D-beta-D-heptose 1-phosphate adenosyltransferase: Entas_3726.
(5) ADP-D-glycero-beta-D-manno-heptose <=> ADP-L-glycero-beta-D-manno-heptose (R05176, EC 5.1.3.20). Catalysed by ADP-L-glycero-D-manno-heptose 6-epimerase: Entas_0123.

[NAD biosynthesis, aspartate => quinolinate => NAD (module M00115, complete in this genome)]
(1) L-Aspartate <=> Iminoaspartate. L-Aspartate + Oxygen <=> Iminoaspartate + Hydrogen peroxide (R00481, EC 1.4.3.16). Catalysed by L-aspartate oxidase: Entas_3291.
(2) Iminoaspartate <=> Quinolinate. Quinolinate + 2 H2O + Orthophosphate <=> Iminoaspartate + Glycerone phosphate (R04292, EC 2.5.1.72). Catalysed by quinolinate synthase: Entas_1222.
(3) Quinolinate <=> Nicotinate D-ribonucleotide. Nicotinate D-ribonucleotide + Diphosphate + CO2 <=> Quinolinate + 5-Phospho-alpha-D-ribose 1-diphosphate (R03348, EC 2.4.2.19). Catalysed by nicotinate-nucleotide pyrophosphorylase (carboxylating): Entas_0707.
(4) Nicotinate D-ribonucleotide <=> Deamino-NAD+. ATP + Nicotinate D-ribonucleotide <=> Diphosphate + Deamino-NAD+ (R03005, EC 2.7.7.1, 2.7.7.18). Catalysed by nicotinate-nucleotide adenylyltransferase: Entas_1153; HTH-type transcriptional regulator, transcriptional repressor of NAD biosynthesis genes: Entas_0595.
(5) Deamino-NAD+ <=> NAD+. ATP + Deamino-NAD+ + Ammonia <=> AMP + Diphosphate + NAD+ (R00189, EC 6.3.1.5). Catalysed by NAD+ synthase: Entas_1722.

[Pantothenate biosynthesis, valine/L-aspartate => pantothenate (module M00119, complete in this genome)]
(1) L-Valine <=> 3-Methyl-2-oxobutanoic acid. Reaction R01214 (Entas_4300), as in step 5 of module M00019.
(2) 3-Methyl-2-oxobutanoic acid <=> 2-Dehydropantoate. 5,10-Methylenetetrahydrofolate + 3-Methyl-2-oxobutanoic acid + H2O <=> Tetrahydrofolate + 2-Dehydropantoate (R01226, EC 2.1.2.11). Catalysed by 3-methyl-2-oxobutanoate hydroxymethyltransferase: Entas_0735.
(3) 2-Dehydropantoate <=> (R)-Pantoate. (R)-Pantoate + NADP+ <=> 2-Dehydropantoate + NADPH + H+ (R02472, EC 1.1.1.169). Catalysed by 2-dehydropantoate 2-reductase: Entas_0925.
(4) New starting compound: L-Aspartate <=> beta-Alanine. L-Aspartate <=> beta-Alanine + CO2 (R00489, EC 4.1.1.11). Catalysed by aspartate 1-decarboxylase: Entas_0733.
(5) (R)-Pantoate + beta-Alanine <=> Pantothenate. ATP + (R)-Pantoate + beta-Alanine <=> AMP + Diphosphate + Pantothenate (R02473, EC 6.3.2.1). Catalysed by pantoate--beta-alanine ligase: Entas_0734.

[Coenzyme A biosynthesis, pantothenate => CoA (module M00120, complete in this genome)]
(1) Pantothenate <=> D-4'-Phosphopantothenate. ATP + Pantothenate <=> ADP + D-4'-Phosphopantothenate (R03018, EC 2.7.1.33). Catalysed by type I pantothenate kinase: Entas_0211.
(2) D-4'-Phosphopantothenate <=> (R)-4'-Phosphopantothenoyl-L-cysteine. CTP + D-4'-Phosphopantothenate + L-Cysteine <=> CMP + Diphosphate + (R)-4'-Phosphopantothenoyl-L-cysteine (R04231, EC 6.3.2.5). Catalysed by phosphopantothenoylcysteine decarboxylase / phosphopantothenate---cysteine ligase: Entas_0109.
(3) (R)-4'-Phosphopantothenoyl-L-cysteine <=> Pantetheine 4'-phosphate. (R)-4'-Phosphopantothenoyl-L-cysteine <=> Pantetheine 4'-phosphate + CO2 (R03269, EC 4.1.1.36). Catalysed by phosphopantothenoylcysteine decarboxylase / phosphopantothenate---cysteine ligase: Entas_0109.
(4) Pantetheine 4'-phosphate <=> Dephospho-CoA. ATP + Pantetheine 4'-phosphate <=> Diphosphate + Dephospho-CoA (R03035, EC 2.7.7.3). Catalysed by pantetheine-phosphate adenylyltransferase: Entas_0114.
(5) Dephospho-CoA <=> CoA. ATP + Dephospho-CoA <=> ADP + CoA (R00130, EC 2.7.1.24). Catalysed by dephospho-CoA kinase: Entas_0702.

[Biotin biosynthesis, pimeloyl-ACP/CoA => biotin (module M00123, complete in this genome)]
(1) Pimeloyl-[acyl-carrier protein] <=> 8-Amino-7-oxononanoate. Pimeloyl-[acyl-carrier protein] + L-Alanine <=> 8-Amino-7-oxononanoate + Acyl-carrier protein + CO2 (R10124, EC 2.3.1.47). Catalysed by 8-amino-7-oxononanoate synthase: Entas_1249.
(2) New starting compound: Pimeloyl-CoA <=> 8-Amino-7-oxononanoate. Pimeloyl-CoA + L-Alanine <=> 8-Amino-7-oxononanoate + CoA + CO2 (R03210, EC 2.3.1.47). Catalysed by 8-amino-7-oxononanoate synthase: Entas_1249.
(3) 8-Amino-7-oxononanoate <=> 7,8-Diaminononanoate. S-Adenosyl-L-methionine + 8-Amino-7-oxononanoate <=> S-Adenosyl-4-methylthio-2-oxobutanoate + 7,8-Diaminononanoate (R03231, EC 2.6.1.62). Catalysed by adenosylmethionine---8-amino-7-oxononanoate aminotransferase: Entas_1247.
(4) 7,8-Diaminononanoate <=> Dethiobiotin. ATP + 7,8-Diaminononanoate + CO2 <=> ADP + Orthophosphate + Dethiobiotin (R03182, EC 6.3.3.3). Catalysed by dethiobiotin synthetase: Entas_1251, Entas_1905.
(5) Dethiobiotin <=> Biotin. Dethiobiotin + Sulfur donor + 2 S-Adenosyl-L-methionine + 2 e- + 2 H+ <=> Biotin + 2 L-Methionine + 2 5'-Deoxyadenosine (R01078, EC 2.8.1.6). Catalysed by biotin synthase: Entas_1248.

[Homoprotocatechuate degradation, homoprotocatechuate => 2-oxohept-3-enedioate (module M00533, complete in this genome)]
(1) 3,4-Dihydroxyphenylacetate <=> 2-Hydroxy-5-carboxymethylmuconate semialdehyde. 3,4-Dihydroxyphenylacetate + Oxygen <=> 2-Hydroxy-5-carboxymethylmuconate semialdehyde (R03303, EC 1.13.11.15). Catalysed by 3,4-dihydroxyphenylacetate 2,3-dioxygenase: Entas_0534.
(2) 2-Hydroxy-5-carboxymethylmuconate semialdehyde <=> 5-Carboxymethyl-2-hydroxymuconate. 2-Hydroxy-5-carboxymethylmuconate semialdehyde + NAD+ + H2O <=> 5-Carboxymethyl-2-hydroxymuconate + NADH + H+ (R04418, EC 1.2.1.60). Catalysed by 5-carboxymethyl-2-hydroxymuconic-semialdehyde dehydrogenase: Entas_0535.
(3) 5-Carboxymethyl-2-hydroxymuconate <=> 5-Carboxy-2-oxohept-3-enedioate (R04379, EC 5.3.3.10). Catalysed by 5-carboxymethyl-2-hydroxymuconate isomerase: Entas_0533.
(4) 5-Carboxy-2-oxohept-3-enedioate <=> 2-Hydroxyhepta-2,4-dienedioate. 5-Carboxy-2-oxohept-3-enedioate <=> 2-Hydroxyhepta-2,4-dienedioate + CO2 (R04380, EC 4.1.1.68). Catalysed by 5-oxopent-3-ene-1,2,5-tricarboxylate decarboxylase / 2-hydroxyhepta-2,4-diene-1,7-dioate isomerase: Entas_0536.
(5) 2-Hydroxyhepta-2,4-dienedioate <=> 2-Oxohept-3-enedioate. 2-Oxohept-3-enedioate <=> 2-Hydroxyhepta-2,4-dienedioate (R04134, EC 5.3.3.-). Catalysed by 5-oxopent-3-ene-1,2,5-tricarboxylate decarboxylase / 2-hydroxyhepta-2,4-diene-1,7-dioate isomerase: Entas_0536.

[Ascorbate degradation, ascorbate => D-xylulose-5P (module M00550, complete in this genome)]
(1) Ascorbate <=> L-Ascorbate 6-phosphate. Protein N(pi)-phospho-L-histidine + Ascorbate <=> Protein histidine + L-Ascorbate 6-phosphate (R07671, EC 2.7.1.194). Catalysed by ascorbate PTS system EIIA or EIIAB component: Entas_0410, Entas_3018; ascorbate PTS system EIIB component: Entas_0409, Entas_3017; ascorbate PTS system EIIC component: Entas_0408, Entas_3016.
(2) L-Ascorbate 6-phosphate <=> 3-Dehydro-L-gulonate 6-phosphate. L-Ascorbate 6-phosphate + H2O <=> 3-Dehydro-L-gulonate 6-phosphate (R07677, EC 3.1.1.-). Catalysed by L-ascorbate 6-phosphate lactonase: Entas_0407.
(3) 3-Dehydro-L-gulonate 6-phosphate <=> L-Xylulose 5-phosphate. 3-Dehydro-L-gulonate 6-phosphate + H+ <=> L-Xylulose 5-phosphate + CO2 (R07125, EC 4.1.1.85). Catalysed by 3-dehydro-L-gulonate-6-phosphate decarboxylase: Entas_0162, Entas_0411.
(4) L-Xylulose 5-phosphate <=> L-Ribulose 5-phosphate. L-Ribulose 5-phosphate <=> L-Xylulose 5-phosphate (R03244, EC 5.1.3.22). Catalysed by L-ribulose-5-phosphate 3-epimerase: Entas_0161, Entas_0412.
(5) L-Ribulose 5-phosphate <=> D-Xylulose 5-phosphate (R05850, EC 5.1.3.4). Catalysed by L-ribulose-5-phosphate 4-epimerase: Entas_0160, Entas_0413, Entas_0661.

[Galacturonate degradation, bacteria, galacturonate => pyruvate + glyceraldehyde-3P (module M00631, complete in this genome)]
(1) D-Galacturonate <=> D-Tagaturonate (R01983, EC 5.3.1.12). Catalysed by glucuronate isomerase: Entas_3772.
(2) D-Tagaturonate <=> D-Altronate. D-Altronate + NAD+ <=> D-Tagaturonate + NADH + H+ (R02555, EC 1.1.1.58). Catalysed by tagaturonate reductase: Entas_2160.
(3) D-Altronate <=> 2-Dehydro-3-deoxy-D-gluconate. D-Altronate <=> 2-Dehydro-3-deoxy-D-gluconate + H2O (R01540, EC 4.2.1.7). Catalysed by altronate hydrolase: Entas_3771.
(4) 2-Dehydro-3-deoxy-D-gluconate <=> 2-Dehydro-3-deoxy-6-phospho-D-gluconate. Reaction R01541 (Entas_0192, Entas_4206), as in step 4 of module M00061.
(5) 2-Dehydro-3-deoxy-6-phospho-D-gluconate <=> Pyruvate + D-Glyceraldehyde 3-phosphate. Reaction R05605 (Entas_2557), as in step 5 of module M00061.

[Arginine succinyltransferase pathway, arginine => glutamate (module M00879, complete in this genome)]
(1) L-Arginine <=> N2-Succinyl-L-arginine. Succinyl-CoA + L-Arginine <=> CoA + N2-Succinyl-L-arginine (R00832, EC 2.3.1.109). Catalysed by arginine N-succinyltransferase: Entas_1714.
(2) N2-Succinyl-L-arginine <=> N2-Succinyl-L-ornithine. N2-Succinyl-L-arginine + 2 H2O <=> N2-Succinyl-L-ornithine + CO2 + 2 Ammonia (R04189, EC 3.5.3.23). Catalysed by succinylarginine dihydrolase: Entas_1716.
(3) N2-Succinyl-L-ornithine <=> N-Succinyl-L-glutamate 5-semialdehyde. N2-Succinyl-L-ornithine + 2-Oxoglutarate <=> N-Succinyl-L-glutamate 5-semialdehyde + L-Glutamate (R04217, EC 2.6.1.81). Catalysed by succinylornithine aminotransferase: Entas_1713.
(4) N-Succinyl-L-glutamate 5-semialdehyde <=> N-Succinyl-L-glutamate. N-Succinyl-L-glutamate 5-semialdehyde + NAD+ + H2O <=> N-Succinyl-L-glutamate + NADH + H+ (R05049, EC 1.2.1.71). Catalysed by succinylglutamic semialdehyde dehydrogenase: Entas_1715.
(5) N-Succinyl-L-glutamate <=> L-Glutamate. N-Succinyl-L-glutamate + H2O <=> L-Glutamate + Succinate (R00411, EC 3.5.1.96). Catalysed by succinylglutamate desuccinylase: Entas_1717.

[Molybdenum cofactor biosynthesis, GTP => molybdenum cofactor (module M00880, complete in this genome)]
(1) GTP <=> (8S)-3',8-Cyclo-7,8-dihydroguanosine 5'-triphosphate. GTP + S-Adenosyl-L-methionine + Reduced acceptor <=> (8S)-3',8-Cyclo-7,8-dihydroguanosine 5'-triphosphate + 5'-Deoxyadenosine + L-Methionine + Acceptor (R09394, EC 4.1.99.22). Catalysed by GTP 3',8-cyclase: Entas_1255.
(2) (8S)-3',8-Cyclo-7,8-dihydroguanosine 5'-triphosphate <=> Precursor Z. (8S)-3',8-Cyclo-7,8-dihydroguanosine 5'-triphosphate + H2O <=> Precursor Z + Diphosphate (R11372, EC 4.6.1.17). Catalysed by cyclic pyranopterin monophosphate synthase: Entas_1257.
(3) Precursor Z <=> Molybdopterin. Precursor Z + 2 Thiocarboxy-[sulfur-carrier protein] <=> Molybdopterin + 2 Sulfur-carrier protein (R09395, EC 2.8.1.12). Catalysed by molybdopterin synthase catalytic subunit: Entas_1259.
(4) Molybdopterin <=> Adenylated molybdopterin. ATP + Molybdopterin <=> Diphosphate + Adenylated molybdopterin (R09726, EC 2.7.7.75). Catalysed by molybdopterin adenylyltransferase: Entas_1256; molybdopterin adenylyltransferase: Entas_0618.
(5) Adenylated molybdopterin <=> Molybdoenzyme molybdenum cofactor. Adenylated molybdopterin + Molybdate <=> Molybdoenzyme molybdenum cofactor + AMP + H2O (R09735, EC 2.10.1.1). Catalysed by molybdopterin molybdotransferase: Entas_1315.

[Pyrimidine degradation, uracil => 3-hydroxypropanoate (module M00939, complete in this genome)]
(1) Uracil <=> (Z)-3-Ureidoacrylate peracid. Uracil + Reduced FMN + Oxygen <=> (Z)-3-Ureidoacrylate peracid + FMN (R09936, EC 1.14.99.46). Catalysed by pyrimidine oxygenase: Entas_1550; flavin reductase: Entas_1545, Entas_2475.
(2) (Z)-3-Ureidoacrylate peracid <=> (Z)-3-Peroxyaminoacrylate. (Z)-3-Ureidoacrylate peracid + H2O <=> (Z)-3-Peroxyaminoacrylate + Carbamate (R09947, EC 3.5.1.110). Catalysed by ureidoacrylate peracid hydrolase: Entas_1549.
(3) (Z)-3-Peroxyaminoacrylate <=> Aminoacrylate (R09982). Catalysed by aminoacrylate peracid reductase: Entas_1548.
(4) Aminoacrylate <=> 3-Oxopropanoate. Aminoacrylate + H2O <=> 3-Oxopropanoate + Ammonia (R09983, EC 3.5.1.-). Catalysed by aminoacrylate hydrolase: Entas_1547.
(5) 3-Oxopropanoate <=> 3-Hydroxypropanoate. 3-Hydroxypropanoate + NADP+ <=> 3-Oxopropanoate + NADPH + H+ (R09289, EC 1.1.1.-). Catalysed by 3-hydroxypropanoate dehydrogenase: Entas_1546; 3-hydroxy acid dehydrogenase / malonic semialdehyde reductase: Entas_2013.

[Adenine ribonucleotide biosynthesis, IMP => ADP,ATP (module M00049, complete in this genome)]
(1) IMP <=> N6-(1,2-Dicarboxyethyl)-AMP. GTP + IMP + L-Aspartate <=> GDP + Orthophosphate + N6-(1,2-Dicarboxyethyl)-AMP (R01135, EC 6.3.4.4). Catalysed by adenylosuccinate synthase: Entas_0396.
(2) N6-(1,2-Dicarboxyethyl)-AMP <=> AMP. N6-(1,2-Dicarboxyethyl)-AMP <=> Fumarate + AMP (R01083, EC 4.3.2.2). Catalysed by adenylosuccinate lyase: Entas_1665.
(3) AMP <=> ADP. ATP + AMP <=> 2 ADP (R00127, EC 2.7.4.3). Catalysed by adenylate kinase: Entas_0986.
(4) ADP <=> ATP. ATP + NDP <=> ADP + Nucleoside triphosphate (R00331, EC 2.7.4.6). Catalysed by nucleoside-diphosphate kinase: Entas_3241.

[Polyamine biosynthesis, arginine => agmatine => putrescine => spermidine (module M00133, complete in this genome)]
(1) L-Arginine <=> Agmatine. L-Arginine <=> Agmatine + CO2 (R00566, EC 4.1.1.19). Catalysed by arginine decarboxylase: Entas_3609.
(2) Agmatine <=> Putrescine. Agmatine + H2O <=> Putrescine + Urea (R01157, EC 3.5.3.11). Catalysed by agmatinase: Entas_3608.
(3) New starting compound: S-Adenosyl-L-methionine <=> S-Adenosylmethioninamine. Reaction R00178 (Entas_0722), as in step 2 of module M00034.
(4) S-Adenosylmethioninamine + Putrescine <=> Spermidine. Reaction R01920 (Entas_0723), as in step 3 of module M00034.

[CMP-KDO biosynthesis, ribulose-5P => CMP-KDO (module M00063, complete in this genome)]
(1) D-Ribulose 5-phosphate <=> D-Arabinose 5-phosphate. D-Arabinose 5-phosphate <=> D-Ribulose 5-phosphate (R01530, EC 5.3.1.13). Catalysed by arabinose-5-phosphate isomerase: Entas_3884.
(2) D-Arabinose 5-phosphate <=> 3-Deoxy-D-manno-octulosonate 8-phosphate. 3-Deoxy-D-manno-octulosonate 8-phosphate + Orthophosphate <=> Phosphoenolpyruvate + D-Arabinose 5-phosphate + H2O (R03254, EC 2.5.1.55). Catalysed by 2-dehydro-3-deoxyphosphooctonate aldolase (KDO 8-P synthase): Entas_2439.
(3) 3-Deoxy-D-manno-octulosonate 8-phosphate <=> 3-Deoxy-D-manno-octulosonate. 3-Deoxy-D-manno-octulosonate 8-phosphate + H2O <=> 3-Deoxy-D-manno-octulosonate + Orthophosphate (R03350, EC 3.1.3.45). Catalysed by 3-deoxy-D-manno-octulosonate 8-phosphate phosphatase (KDO 8-P phosphatase): Entas_3885.
(4) 3-Deoxy-D-manno-octulosonate <=> CMP-3-deoxy-D-manno-octulosonate. CTP + 3-Deoxy-D-manno-octulosonate <=> Diphosphate + CMP-3-deoxy-D-manno-octulosonate (R03351, EC 2.7.7.38). Catalysed by 3-deoxy-manno-octulosonate cytidylyltransferase (CMP-KDO synthetase): Entas_1425.

[Histidine degradation, histidine => N-formiminoglutamate => glutamate (module M00045, complete in this genome)]
(1) L-Histidine <=> Urocanate. L-Histidine <=> Urocanate + Ammonia (R01168, EC 4.3.1.3). Catalysed by histidine ammonia-lyase: Entas_1245.
(2) Urocanate <=> 4-Imidazolone-5-propanoate. 4-Imidazolone-5-propanoate <=> Urocanate + H2O (R02914, EC 4.2.1.49). Catalysed by urocanate hydratase: Entas_1244.
(3) 4-Imidazolone-5-propanoate <=> N-Formimino-L-glutamate. 4-Imidazolone-5-propanoate + H2O <=> N-Formimino-L-glutamate (R02288, EC 3.5.2.7). Catalysed by imidazolonepropionase: Entas_1241.
(4) N-Formimino-L-glutamate <=> N-Formyl-L-glutamate. Reaction R02286. No gene is listed for this step.
(5) N-Formyl-L-glutamate <=> L-Glutamate. Reaction R00525. No gene is listed for this step.
* Alternative to steps 4-5: N-Formimino-L-glutamate <=> L-Glutamate. N-Formimino-L-glutamate + H2O <=> L-Glutamate + Formamide (R02285, EC 3.5.3.8). Catalysed by formiminoglutamase: Entas_1242.

[Assimilatory sulfate reduction, sulfate => H2S (module M00176, complete in this genome)]
(1) Sulfate <=> Adenylyl sulfate. ATP + Sulfate <=> Diphosphate + Adenylyl sulfate (R00529, EC 2.7.7.4). Catalysed by sulfate adenylyltransferase subunit 1: Entas_3470; sulfate adenylyltransferase subunit 2: Entas_3471.
(2) Adenylyl sulfate <=> 3'-Phosphoadenylyl sulfate. ATP + Adenylyl sulfate <=> ADP + 3'-Phosphoadenylyl sulfate (R00509, EC 2.7.1.25). Catalysed by adenylylsulfate kinase: Entas_3469.
(3) 3'-Phosphoadenylyl sulfate <=> Sulfite. Thioredoxin + 3'-Phosphoadenylyl sulfate <=> Thioredoxin disulfide + Sulfite + Adenosine 3',5'-bisphosphate (R02021, EC 1.8.4.8). Catalysed by phosphoadenosine phosphosulfate reductase: Entas_3474.
(4) Sulfite <=> Hydrogen sulfide. Hydrogen sulfide + 3 NADP+ + 3 H2O <=> Sulfite + 3 NADPH + 3 H+ (R00858, EC 1.8.1.2). Catalysed by sulfite reductase (NADPH) flavoprotein alpha-component: Entas_3476; sulfite reductase (NADPH) hemoprotein beta-component: Entas_3475.

[Glycine cleavage system (module M00621, complete in this genome)]
(1) Glycine + Lipoylprotein <=> [Protein]-S8-aminomethyldihydrolipoyllysine + CO2 (R03425, EC 1.4.4.2). Catalysed by glycine cleavage system P protein (glycine dehydrogenase): Entas_3587.
(2) [Protein]-S8-aminomethyldihydrolipoyllysine + Tetrahydrofolate <=> Dihydrolipoylprotein + 5,10-Methylenetetrahydrofolate + Ammonia (R04125, EC 2.1.2.10). Catalysed by glycine cleavage system T protein (aminomethyltransferase): Entas_3589.
(3) Dihydrolipoylprotein <=> Lipoylprotein. Dihydrolipoylprotein + NAD+ <=> Lipoylprotein + NADH + H+ (R03815, EC 1.8.1.4). Catalysed by dihydrolipoyl dehydrogenase: Entas_0716.
(4) From the substrate of step 2: Glycine + Tetrahydrofolate <=> Ammonia + 5,10-Methylenetetrahydrofolate. Glycine + Tetrahydrofolate + NAD+ <=> 5,10-Methylenetetrahydrofolate + Ammonia + CO2 + NADH + H+ (R01221, EC 1.4.1.27). Catalysed by glycine cleavage system P protein (glycine dehydrogenase): Entas_3587; dihydrolipoyl dehydrogenase: Entas_0716; glycine cleavage system T protein (aminomethyltransferase): Entas_3589; glycine cleavage system H protein: Entas_3588.

[Galactose degradation, Leloir pathway, galactose => alpha-D-glucose-1P (module M00632, complete in this genome)]
(1) D-Galactose <=> alpha-D-Galactose (R10619, EC 5.1.3.3). Catalysed by aldose 1-epimerase: Entas_1228.
(2) alpha-D-Galactose <=> alpha-D-Galactose 1-phosphate. ATP + alpha-D-Galactose <=> ADP + alpha-D-Galactose 1-phosphate (R01092, EC 2.7.1.6). Catalysed by galactokinase: Entas_1229.
(3) alpha-D-Galactose 1-phosphate + UDP-glucose <=> UDP-alpha-D-galactose + D-Glucose 1-phosphate. UDP-glucose + alpha-D-Galactose 1-phosphate <=> D-Glucose 1-phosphate + UDP-alpha-D-galactose (R00955, EC 2.7.7.12). Catalysed by UDPglucose--hexose-1-phosphate uridylyltransferase: Entas_1230.
(4) UDP-alpha-D-galactose <=> UDP-glucose. UDP-glucose <=> UDP-alpha-D-galactose (R00291, EC 5.1.3.2). Catalysed by UDP-glucose 4-epimerase: Entas_0837, Entas_1231.

[Catechol ortho-cleavage, catechol => 3-oxoadipate (module M00568, complete in this genome)]
(1) Catechol <=> cis,cis-Muconate. Catechol + Oxygen <=> cis,cis-Muconate (R00817, EC 1.13.11.1). Catalysed by catechol 1,2-dioxygenase: Entas_2468.
(2) cis,cis-Muconate <=> (S)-5-Oxo-2,5-dihydrofuran-2-acetate (R06989, EC 5.5.1.1). Catalysed by muconate cycloisomerase: Entas_2470.
(3) (S)-5-Oxo-2,5-dihydrofuran-2-acetate <=> 2-Oxo-2,3-dihydrofuran-5-acetate (R06990, EC 5.3.3.4). Catalysed by muconolactone D-isomerase: Entas_2469.
(4) 2-Oxo-2,3-dihydrofuran-5-acetate <=> 3-Oxoadipate. 2-Oxo-2,3-dihydrofuran-5-acetate + H2O <=> 3-Oxoadipate (R02991, EC 3.1.1.24). Catalysed by 3-oxoadipate enol-lactonase: Entas_2471.
